KBase model GCF_000012405.1: Pyrimidine metabolism
Organism: Thermobifida fusca YX
25 reactions and 21 genes.
The model file names no subsystems; reactions are grouped by the subsystem or pathway that their identifiers have in BiGG, VMH, KEGG or MetaCyc, so a group may be only a fragment of its pathway.

1. ATP:CMP phosphotransferase (rxn00364_c0), EC 2.7.4.14, 2.7.4.25
   ATP + CMP + H+ <-> ADP + CDP  (cytosol)
   Genes: cmk [TFU_RS06045]

2. 2'-Deoxycytidine diphosphate:oxidized-thioredoxin 2'-oxidoreductase (rxn06076_c0), EC 1.17.4.1
   CDP + trdrd -> H2O + dCDP + trdox  (cytosol)
   Genes: TFU_RS14945 or TFU_RS14940

3. ATP:dCDP phosphotransferase (rxn01673_c0), EC 2.7.4.6
   ATP + dCDP <-> ADP + dCTP  (cytosol)
   Genes: ndk [TFU_RS10820]

4. ATP:dCMP phosphotransferase (rxn01219_c0), EC 2.7.4.14, 2.7.4.25
   ATP + H+ + dCMP <-> ADP + dCDP  (cytosol)
   Genes: cmk [TFU_RS06045]

5. NADPH:oxidized-thioredoxin oxidoreductase (rxn05289_c0), EC 1.6.4.5, 1.8.1.9
   NADPH + H+ + trdox <-> NADP + trdrd  (cytosol)
   Genes: trxB [TFU_RS15490]

6. 2'-Deoxyuridine 5'-diphosphate:oxidized-thioredoxin 2'-oxidoreductase (rxn06075_c0), EC 1.17.4.1
   UDP + trdrd -> H2O + dUDP + trdox  (cytosol)
   Genes: TFU_RS14945 or TFU_RS14940

7. ATP:dUDP phosphotransferase (rxn01678_c0), EC 2.7.4.6
   ATP + dUDP <-> ADP + dUTP  (cytosol)
   Genes: ndk [TFU_RS10820]

8. dUTP nucleotidohydrolase (rxn01519_c0), EC 3.6.1.19, 3.6.1.23
   H2O + dUTP -> PPi + 2 H+ + dUMP  (cytosol)
   Genes: dut [TFU_RS09525]

9. 5,10-methylenetetrahydrofolate,NADPH:dUMP C-methyltransferase (rxn04464_c0), EC 2.1.1.148
   5-10-Methylenetetrahydrofolate + dUMP + FADH2 -> FAD + H+ + Tetrahydrofolate + dTMP  (cytosol)

10. ATP:dTMP phosphotransferase (rxn01513_c0), EC 2.7.4.12, 2.7.4.13, 2.7.4.9
   ATP + H+ + dTMP <-> ADP + dTDP  (cytosol)
   Genes: tmk [TFU_RS13840]

11. ATP:dTDP phosphotransferase (rxn01512_c0), EC 2.7.4.6
   ATP + dTDP <-> ADP + TTP  (cytosol)
   Genes: ndk [TFU_RS10820]

12. ATP:CDP phosphotransferase (rxn00409_c0), EC 2.7.4.6
   ATP + CDP <-> ADP + CTP  (cytosol)
   Genes: ndk [TFU_RS10820]

13. UTP:ammonia ligase(ADP-forming) (rxn00410_c0), EC 6.3.4.2
   ATP + NH3 + UTP <-> ADP + Phosphate + CTP + 2 H+  (cytosol)
   Genes: pyrG [TFU_RS05995]

14. Orotidine-5'-phosphate:diphosphate phospho-alpha-D-ribosyl-transferase (rxn01362_c0), EC 2.4.2.10
   PRPP + Orotate -> PPi + H+ + Orotidylic acid  (cytosol)
   Genes: pyrE [TFU_RS14975]

15. orotidine-5'-phosphate carboxy-lyase (UMP-forming) (rxn00710_c0), EC 4.1.1.23
   H+ + Orotidylic acid -> CO2 + UMP  (cytosol)
   Genes: pyrF [TFU_RS05295]

16. ATP:UMP phosphotransferase (rxn00119_c0), EC 2.7.4.14, 2.7.4.22, 2.7.4.4
   ATP + H+ + UMP -> ADP + UDP  (cytosol)

17. (S)-Dihydroorotate amidohydrolase (rxn01465_c0), EC 3.5.2.3
   H2O + S-Dihydroorotate <-> H+ + N-Carbamoyl-L-aspartate  (cytosol)
   Genes: TFU_RS05270

18. ITP:cytidine 5'-phosphotransferase (rxn00707_c0), EC 2.7.1.48
   ITP + Cytidine <-> CMP + H+ + IDP  (cytosol)
   Genes: cmk [TFU_RS06045]

19. hydrogen-carbonate:L-glutamine amido-ligase (ADP-forming, carbamate-phosphorylating) (rxn00414_c0), EC 6.3.5.5
   H2O + 2 ATP + L-Glutamine + H2CO3 -> 2 ADP + Phosphate + L-Glutamate + 2 H+ + Carbamoylphosphate  (cytosol)
   Genes: carB [TFU_RS05280] and carA [TFU_RS05275]

20. Carbamoyl-phosphate:L-aspartate carbamoyltransferase (rxn01018_c0), EC 2.1.3.2
   L-Aspartate + Carbamoylphosphate -> Phosphate + H+ + N-Carbamoyl-L-aspartate  (cytosol)
   Genes: TFU_RS05265

21. deoxyuridine:orthophosphate 2-deoxy-D-ribosyltransferase (rxn01799_c0), EC 2.4.2.1, 2.4.2.23, 2.4.2.3
   Phosphate + Deoxyuridine <-> Uracil + deoxyribose-1-phosphate  (cytosol)
   Genes: TFU_RS06055 and TFU_RS11105

22. uracil hydro-lyase (adding D-ribose 5-phosphate;pseudouridine-5'-phosphate-forming) (rxn00776_c0), EC 3.2.-.-, 4.2.1.70
   Uracil + ribose-5-phosphate -> H2O + Pseudouridine 5'-phosphate  (cytosol)
   Genes: (truA [TFU_RS13015] and truB [TFU_RS03885]) or (TFU_RS06030 and TFU_RS05610)

23. UMP:diphosphate phospho-alpha-D-ribosyltransferase (rxn00711_c0), EC 2.4.2.9
   Uracil + PRPP -> PPi + H+ + UMP  (cytosol)
   Genes: pyrR [TFU_RS05260]

24. ATP:UDP phosphotransferase (rxn00117_c0), EC 2.7.4.6
   ATP + UDP <-> ADP + UTP  (cytosol)
   Genes: ndk [TFU_RS10820]

25. UTP:L-glutamine amido-ligase (ADP-forming) (rxn00412_c0), EC 6.3.4.2
   H2O + ATP + L-Glutamine + UTP -> ADP + Phosphate + L-Glutamate + CTP + 2 H+  (cytosol)
   Genes: pyrG [TFU_RS05995]